Veillonella_dispar (ChildrenGutMicrobialGEMs): Fatty acid biosynthesis
Organism: Veillonella dispar
25 reactions.

- D-3-Hydroxyhexanoyl-[acp] ⇌ H2O + (2E)-Hexenoyl-[acp] in the cytosol. (3R)-3-Hydroxybutanoyl-[acyl-carrier-protein] hydro-lyase (EC 2.3.1.85), no gene assigned.
- NADP + (R)-3-Hydroxyoctanoyl-[acyl-carrier protein] ⇌ H+ + NADPH + 3-oxooctanoyl-acp in the cytosol. (3R)-3-Hydroxyoctanoyl-[acyl-carrier-protein]:NADP+ oxidoreductase (EC 1.1.1.100), no gene assigned.
- HMA ⇌ H2O + (2E)-Tetradecenoyl-[acp] in the cytosol. (3R)-3-Hydroxypalmitoyl-[acyl-carrier-protein] hydro-lyase (EC 2.3.1.85), no gene assigned.
- (R)-3-Hydroxyoctanoyl-[acyl-carrier protein] ⇌ H2O + (2E)-Octenoyl-[acp] in the cytosol. (3R)-3-Hydroxybutanoyl-[acyl-carrier-protein] hydro-lyase (EC 2.3.1.85), no gene assigned.
- HMA + NADP ⇌ H+ + NADPH + 3-oxotetradecanoyl-acp in the cytosol. (3R)-3-Hydroxytetradecanoyl-[acyl-carrier-protein]:NADP+ (EC 1.1.1.100), no gene assigned.
- D-3-Hydroxyhexanoyl-[acp] + NADP ⇌ H+ + NADPH + 3-Oxohexanoyl-[acp] in the cytosol. (3R)-3-Hydroxyhexanoyl-[acyl-carrier-protein]:NADP+ oxidoreductase (EC 1.1.1.100), no gene assigned.
- (R)-3-Hydroxybutanoyl-[acyl-carrier protein] ⇌ H2O + But-2-enoyl-[acyl-carrier protein] in the cytosol. (3R)-3-Hydroxybutanoyl-[acyl-carrier-protein] hydro-lyase (EC 4.2.1.58), no gene assigned.
- NADP + D-3-Hydroxydodecanoyl-[acp] ⇌ H+ + NADPH + 3-oxododecanoyl-acp in the cytosol. (3R)-3-Hydroxydodecanoyl-[acyl-carrier-protein]:NADP+ oxidoreductase (EC 1.1.1.100), no gene assigned.
- NADP + R-3-hydroxypalmitoyl-acyl-carrierprotein- ⇌ H+ + NADPH + 3-oxohexadecanoyl-acp in the cytosol. (3R)-3-Hydroxypalmitoyl-[acyl-carrier-protein]:NADP+ oxidoreductase (EC 1.1.1.100), no gene assigned.
- (R)-3-Hydroxydecanoyl-[acyl-carrier protein] ⇌ H2O + (2E)-Decenoyl-[acp] in the cytosol. (3R)-3-Hydroxybutanoyl-[acyl-carrier-protein] hydro-lyase (EC 2.3.1.85), no gene assigned.
- ATP + Acetyl-CoA + H2CO3 ⇌ H+ + ADP + Phosphate + Malonyl-CoA in the cytosol. Acetyl-CoA:carbon-dioxide ligase (ADP-forming) (EC 6.4.1.2), no gene assigned.
- ACP + Malonyl-CoA ⇌ CoA + Malonyl-acyl-carrierprotein- in the cytosol. malonyl-ACP:[acyl-carrier-protein] transferase (EC 2.3.1.0), no gene assigned.
- H+ + Malonyl-acyl-carrierprotein- + Butyryl-ACP → CO2 + ACP + 3-Oxohexanoyl-[acp] in the cytosol. butyryl-[acyl-carrier protein]:malonyl-[acyl-carrier-protein] (EC 2.3.1.179), no gene assigned.
- Acetyl-CoA + ACP ⇌ CoA + Acetyl-ACP in the cytosol. acetyl-CoA:[acyl-carrier-protein] S-acetyltransferase (EC 2.3.1.179), no gene assigned.
- H+ + Malonyl-acyl-carrierprotein- + Acetyl-ACP → CO2 + ACP + Acetoacetyl-ACP in the cytosol. Acyl-[acyl-carrier-protein]:malonyl-[acyl-carrier-protein] (EC 2.3.1.179), no gene assigned.
- NADP + (R)-3-Hydroxybutanoyl-[acyl-carrier protein] ⇌ H+ + NADPH + Acetoacetyl-ACP in the cytosol. (3R)-3-Hydroxybutanoyl-[acyl-carrier protein]:NADP+ oxidoreductase (EC 1.1.1.100), no gene assigned.
- H+ + Malonyl-acyl-carrierprotein- + Hexanoyl-ACP → CO2 + ACP + 3-oxooctanoyl-acp in the cytosol. hexanoyl-[acyl-carrier protein]:malonyl-[acyl-carrier-protein] (EC 2.3.1.179), no gene assigned.
- H+ + Malonyl-acyl-carrierprotein- + Dodecanoyl-ACP → CO2 + ACP + 3-oxotetradecanoyl-acp in the cytosol. dodecanoyl-[acyl-carrier-protein]:malonyl-[acyl-carrier-protein] (EC 2.3.1.179), no gene assigned.
- H+ + Malonyl-acyl-carrierprotein- + Decanoyl-ACP → CO2 + ACP + 3-oxododecanoyl-acp in the cytosol. Decanoyl-[acyl-carrier protein]:malonyl-[acyl-carrier-protein] (EC 2.3.1.179), no gene assigned.
- H+ + Malonyl-acyl-carrierprotein- + Myristoyl-ACP → CO2 + ACP + 3-oxohexadecanoyl-acp in the cytosol. Tetradecanoyl-[acyl-carrier protein]:malonyl-[acyl-carrier-protein] (EC 2.3.1.179), no gene assigned.
- H+ + Malonyl-acyl-carrierprotein- + Octanoyl-ACP → CO2 + ACP + 3-oxodecanoyl-acp in the cytosol. Octanoyl-[acyl-carrier protein]:malonyl-[acyl-carrier-protein] (EC 2.3.1.179), no gene assigned.
- NADP + (R)-3-Hydroxydecanoyl-[acyl-carrier protein] ⇌ H+ + NADPH + 3-oxodecanoyl-acp in the cytosol. (3R)-3-Hydroxydecanoyl-[acyl-carrier-protein]:NADP+ oxidoreductase (EC 1.1.1.100), no gene assigned.
- H+ + ATP + CoA + Palmitate → PPi + AMP + Palmitoyl-CoA in the cytosol. Palmitate:CoA ligase (AMP-forming) (EC 6.2.1.3), no gene assigned.
- R-3-hydroxypalmitoyl-acyl-carrierprotein- ⇌ H2O + (2E)-Hexadecenoyl-[acp] in the cytosol. (3R)-3-Hydroxypalmitoyl-[acyl-carrier-protein] hydro-lyase (EC 2.3.1.85), no gene assigned.
- D-3-Hydroxydodecanoyl-[acp] ⇌ H2O + (2E)-Dodecenoyl-[acp] in the cytosol. (3R)-3-Hydroxybutanoyl-[acyl-carrier-protein] hydro-lyase (EC 2.3.1.85), no gene assigned.